iHsaEC21 (MSBIDynamics/HMPV-Host-VBOF): Hyaluronan metabolism
Organism: an organism or community that the file does not name
4 reactions and 6 genes.
The model file names no subsystems; reactions are grouped by the subsystem or pathway that their identifiers have in BiGG, VMH, KEGG or MetaCyc, so a group may be only a fragment of its pathway.

reaction | equation | compartment | EC | gene rule | PMID
beta-glucuronidase, lysosomal | hyaluronan + H2O => D-Glucuronate + hyaluronan degradation product 1 | compartment l | - | GUSB | -
beta-N-acetylhexosaminidase, lysosomal | H2O + hyaluronan degradation product 1 => N-Acetyl-D-glucosamine + hyaluronan biosynthesis, precursor 1 | compartment l | - | HEXA or HEXB or (HEXA and HEXB) | -
beta-glucuronidase, lysosomal | hyaluronan biosynthesis, precursor 1 + 2 H2O => N-Acetyl-D-glucosamine + D-Glucuronate | compartment l | - | GUSB | -
hyaluronan synthase | UDP-N-acetyl-D-glucosamine [CCO-CYTOSOL] + UDP-D-glucuronate [CCO-CYTOSOL] => 2 H+ [CCO-CYTOSOL] + hyaluronan biosynthesis, precursor 1 [CCO-EXTRACELLULAR] + 2 UDP [CCO-CYTOSOL] | several | - | HAS3 or HAS3 or HAS2 or HAS1 | -